One subsystem of Path2Models BMID000000142207, a genome-scale metabolic model of Anabaena sp. 90: 1 reaction and 2 genes.
The model assigns no subsystems; reactions are grouped by the KEGG pathway of their KEGG reaction, so a group may be only a fragment of its pathway. Arrows are two-way because the pipeline did not curate directions.

1. dTDPglucose 4,6-hydro-lyase, EC 4.2.1.46
   H2O + dTDP-4-dehydro-6-deoxy-alpha-D-glucose <=> dTDP-alpha-D-glucose  (intracellular)
   Genes: ANA_C13178 or ANA_C13299
   KEGG R06513

Genes: ANA_C13178, ANA_C13299

Subsystem: Biosynthesis of vancomycin group antibiotics